Staphylococcus_saprophyticus (RamanLab/Metabolic-Modelling-of-the-ISS-Microbiome): Histidine metabolism
Organism: Staphylococcus saprophyticus
15 reactions and 14 genes.
The model file names no subsystems; reactions are grouped by the subsystem or pathway that their identifiers have in BiGG, VMH, KEGG or MetaCyc, so a group may be only a fragment of its pathway.

- 2-Oxoglutarate + L-histidinol-phosphate ⇌ L-Glutamate + imidazole acetol-phosphate in the cytosol. 5-Amino-2-oxopentanoate:2-oxoglutarate aminotransferase (EC 2.6.1.9), encoded by NCTC7666_00451 and NCTC7666_02059.
- L-Glutamate + Formamide → H2O + N-Formimino-L-glutamate in the cytosol. N-Formimino-L-glutamate formiminohydrolase (EC 3.5.3.8), encoded by NCTC7666_00607.
- ATP + PRPP → PPi + H+ + Phosphoribosyl-ATP in the cytosol. 1-(5-phospho-D-ribosyl)-ATP:diphosphate phospho-alpha-D-ribosyl-transferase (EC 2.4.2.17), encoded by NCTC7666_00454.
- H2O + Phosphoribosyl-ATP → PPi + 2 H+ + Phosphoribosyl-AMP in the cytosol. Phosphoribosyl-ATP pyrophosphohydrolase (EC 3.6.1.31), encoded by NCTC7666_00446.
- H2O + Phosphoribosyl-AMP ⇌ phosphoribosylformiminoaicar-phosphate in the cytosol. 1-(5-phospho-D-ribosyl)-AMP 1,6-hydrolase (EC 3.5.4.19), encoded by NCTC7666_00446.
- H+ + phosphoribosylformiminoaicar-phosphate ⇌ phosphoribulosylformimino-AICAR-phosphate in the cytosol. N-(5'-Phospho-D-ribosylformimino)-5-amino-1- (5''-phospho-D-ribosyl)-4-imidazolecarboxamide ketol-isomerase (EC 5.3.1.16), encoded by NCTC7666_00448.
- L-Glutamine + phosphoribulosylformimino-AICAR-phosphate → L-Glutamate + 2 H+ + D-erythro-imidazol-glycerol-phosphate + AICAR in the cytosol. Imidazole-glycerol-3-phosphate synthase (EC 4.1.3.-, 2.4.2.-, 4.3.2.10), encoded by NCTC7666_00447.
- D-erythro-imidazol-glycerol-phosphate → H2O + imidazole acetol-phosphate in the cytosol. D-erythro-1-(Imidazol-4-yl)glycerol 3-phosphate hydro-lyase (EC 4.2.1.19), encoded by NCTC7666_00450.
- H2O + H+ + 4-Imidazolone-5-propanoate → N-Formimino-L-glutamate in the cytosol. 4-imidazolone-5-propanoate amidohydrolase (EC 3.5.2.7), encoded by NCTC7666_00610.
- H2O + NAD + Imidazole acetaldehyde → NADH + 2 H+ + 4-Imidazoleacetate in the cytosol. Imidazole acetaldehyde:NAD+ oxidoreductase (EC 1.2.1.3), encoded by NCTC7666_00932 and NCTC7666_00818.
- H+ + 4-Imidazolone-5-propanoate ⇌ H2O + Urocanate in the cytosol. 4,5-Dihydro-4-oxo-5-imidazolepropanoate hydro-lyase (EC 4.2.1.49), encoded by NCTC7666_00609.
- L-histidinol-phosphate + H2O → L-Histidinol + Phosphate in the cytosol. L-Histidinol-phosphate phosphohydrolase (EC 3.1.3.15), no gene assigned.
- NAD + L-Histidinol ⇌ NADH + H+ + L-Histidinal in the cytosol. L-Histidinol:NAD+ oxidoreductase (EC 1.1.1.23), encoded by NCTC7666_00452.
- H2O + NAD + L-Histidinal → NADH + 2 H+ + L-Histidine in the cytosol. L-Histidinal:NAD+ oxidoreductase (EC 1.1.1.23), encoded by NCTC7666_00452.
- L-Histidine → NH3 + Urocanate in the cytosol. L-histidine ammonia-lyase (urocanate-forming) (EC 4.3.1.3), encoded by NCTC7666_00008.

Genes: NCTC7666_00451, NCTC7666_02059, NCTC7666_00008, NCTC7666_00454, NCTC7666_00452, NCTC7666_00446, NCTC7666_00448, NCTC7666_00610, NCTC7666_00447, NCTC7666_00932, NCTC7666_00818, NCTC7666_00607, NCTC7666_00609, NCTC7666_00450